Anaplerotic Reactions in an organism or community that the file does not name
Subsystem of SRR9206077.asm1 (Gibbons-Lab/2021_microbiome_course_data), a genome-scale metabolic model of an organism or community that the file does not name. It holds 4 reactions and 4 genes.
The model file names no subsystems; reactions are grouped by the subsystem or pathway that their identifiers have in BiGG, VMH, KEGG or MetaCyc, so a group may be only a fragment of its pathway.

1. Malic enzyme (NAD) (ME1), EC 1.1.1.38, 1.1.1.39
   L-Malate + NAD+ -> CO2 + NADH + Pyruvate  (cytosol)
   Genes: k141_26_8

2. Malic enzyme (NADP) (ME2), EC 1.1.1.40
   L-Malate + NADP+ -> CO2 + NADPH + Pyruvate  (cytosol)
   Genes: k141_26_8

3. Inorganic diphosphatase (PPA), EC 3.6.1.1
   H2O + Diphosphate -> H+ + 2 Phosphate  (cytosol)
   Genes: k141_110_6 or k141_132_75

4. Phosphoenolpyruvate carboxykinase (PPCK), EC 4.1.1.49
   ATP + Oxaloacetate -> ADP + CO2 + Phosphoenolpyruvate  (cytosol)
   Genes: k141_111_49

Genes: k141_26_8, k141_110_6, k141_132_75, k141_111_49